Path2Models BMID000000140732: Reactions with no subsystem (part 1 of 3)
Organism: Methanococcus maripaludis (strain C5 / ATCC BAA-1333)
334 reactions and 285 genes.

- 2 H(+) + reduced ferredoxin ⇌ oxidized ferredoxin + H2 in the intracellular. hydrogen:ferredoxin oxidoreductase (EC 1.12.7.2, 1.12.99.-), encoded by MMARC5_RS00565 [MmarC5_0109] or MMARC5_RS02205 [MmarC5_0434] or MMARC5_RS02605 [MmarC5_0515] or MMARC5_RS02610 [MmarC5_0516] or MMARC5_RS02760 [MmarC5_0544] or MMARC5_RS03770 [MmarC5_0747] or MMARC5_RS06265 [MmarC5_1238] or MMARC5_RS09155 [MmarC5_1780] or ehbF [MmarC5_1781] or MMARC5_RS09165 [MmarC5_1782] or MMARC5_RS09170 [MmarC5_1783] or MMARC5_RS09175 [MmarC5_1784] or MMARC5_RS09180 [MmarC5_1785] or MMARC5_RS09185 [MmarC5_1786] or MMARC5_RS09190 [MmarC5_1787] or MMARC5_RS09195 [MmarC5_1788] or MMARC5_RS00595 [MmarC5_0115] or MMARC5_RS00600 [MmarC5_0116] or MMARC5_RS00605 [MmarC5_0117] or MMARC5_RS00610 [MmarC5_0118] or MMARC5_RS00615 [MmarC5_0119] or MMARC5_RS00620 [MmarC5_0120] or MMARC5_RS00625 [MmarC5_0121] or MMARC5_RS00630 [MmarC5_0122] or MMARC5_RS00635 [MmarC5_0123] or MMARC5_RS00640 [MmarC5_0124] or MMARC5_RS00645 [MmarC5_0125] or MMARC5_RS00650 [MmarC5_0126] or MMARC5_RS00655 [MmarC5_0127] or MMARC5_RS00660 [MmarC5_0128] or MMARC5_RS00665 [MmarC5_0129] or ehaA [MmarC5_0130] or MMARC5_RS03290 [MmarC5_0650] or vhuD [MmarC5_1710] or MMARC5_RS03300 [MmarC5_0652] or vhuA [MmarC5_1712] or MMARC5_RS03295 [MmarC5_0651] or vhuG [MmarC5_1711]. KEGG R00019.
- 2 H(+) + CoA + CO(2) + 2 reduced ferredoxin + 5-methyltetrahydrosarcinapterin(4-) ⇌ 5,6,7,8-tetrahydrosarcinapterin + 2 oxidized ferredoxin + H2O + acetyl-CoA(4-) in the intracellular. MNXR61897_i (EC 2.1.1.-), encoded by MetaCyc_GJ2R_813_MONOMER or MetaCyc_GJ2R_814_MONOMER or MetaCyc_GJ2R_816_MONOMER or MetaCyc_GJ2R_817_MONOMER.
- 5,6,7,8-tetrahydrosarcinapterin + acetyl-CoA(4-) ⇌ 5-methyltetrahydrosarcinapterin(4-) + CoA + carbon monoxide(1+) in the intracellular. Tetrahydrosarcinapterin + Acetyl-CoA <=> 5-Methyl-H4SPT + CoA + CO (EC 2.3.1.-), encoded by acsC [MmarC5_0800] or cdhD [MmarC5_0801] or cdhC [MmarC5_0803] or MMARC5_RS00385 [MmarC5_0074] or MMARC5_RS00390 [MmarC5_0075] or cdhB [MmarC5_0804] or cdhA [MmarC5_0805]. KEGG R10219.
- 5,6,7,8-tetrahydrosarcinapterin + methyl-CoM(1-) ⇌ 5-methyltetrahydrosarcinapterin(4-) + coenzyme M in the intracellular. MNXR62040_i (EC 2.1.1.-), no gene assigned.
- 5,6,7,8-tetrahydrosarcinapterin + a [methyl-Co(III) corrinoid Fe-S protein] ⇌ 5-methyltetrahydrosarcinapterin(4-) + a [Co(I) corrinoid Fe-S protein] in the intracellular. MNXR62710_i (EC 2.1.1.245), encoded by MetaCyc_GJ2R_813_MONOMER or MetaCyc_GJ2R_814_MONOMER or MetaCyc_GJ2R_816_MONOMER or MetaCyc_GJ2R_817_MONOMER.
- CoA + a [methyl-Co(III) corrinoid Fe-S protein] + carbon monoxide ⇌ acetyl-CoA(4-) + a [Co(I) corrinoid Fe-S protein] in the intracellular. MNXR61853_i (EC 2.3.1.169), encoded by MetaCyc_GJ2R_813_MONOMER or MetaCyc_GJ2R_814_MONOMER or MetaCyc_GJ2R_816_MONOMER or MetaCyc_GJ2R_817_MONOMER.
- 5-methyltetrahydrofolate(2-) + a [Co(I) corrinoid Fe-S protein] ⇌ (6S)-5,6,7,8-tetrahydrofolate + a [methyl-Co(III) corrinoid Fe-S protein] in the intracellular. MNXR20546_i (EC 2.1.1.258), no gene assigned.
- (6R)-5,10-methylenetetrahydrofolate + H2O ⇌ formaldehyde + (6S)-5,6,7,8-tetrahydrofolate in the intracellular. R09093, no gene assigned. KEGG R09093.
- CoA + pyruvate + NAD(+) ⇌ NADH(2-) + CO(2) + acetyl-CoA(4-) in the intracellular. pyruvate:NAD+ 2-oxidoreductase (CoA-acetylating) (EC 1.2.1.-, 1.2.1.51, 1.2.4.1, 1.8.1.4, 2.3.1.12), encoded by MMARC5_RS00365 [MmarC5_0070] or porD [MmarC5_0071] or porA [MmarC5_0072] or porB [MmarC5_0073] or MMARC5_RS01310 [MmarC5_0261]. KEGG R00209.
- H(+) + CoA + N-acetyl-L-2-aminoadipate ⇌ acetyl-CoA(4-) + L-2-aminoadipate in the intracellular. MNXR22675_i, encoded by MetaCyc_GJ2R_1855_MONOMER.
- H(+) + NADH(2-) + acetyl-CoA(4-) + NADPH + malonyl-CoA ⇌ CoA + CO(2) + acyl-CoA + NADP(+) + NAD(+) in the intracellular. MNXR61944_i (EC 2.3.1.86), encoded by MetaCyc_GJ2R_1055_MONOMER.
- CoA + 2-oxoglutarate + NAD(+) ⇌ NADH(2-) + CO(2) + succinyl-CoA(5-) in the intracellular. 2-Oxoglutarate dehydrogenase complex (EC 1.2.1.52, 1.2.4.2, 1.8.1.4, 2.3.1.61), encoded by MMARC5_RS01310 [MmarC5_0261] or MMARC5_RS01405 [MmarC5_0277] or MMARC5_RS01410 [MmarC5_0278] or MMARC5_RS06950 [MmarC5_1368] or MMARC5_RS06955 [MmarC5_1369] or MMARC5_RS08585 [MmarC5_1681] or MMARC5_RS08800 [MmarC5_1719]. KEGG R08549.
- 2 H(+) + 2-oxoglutarate + Enzyme N6-(lipoyl)lysine ⇌ CO(2) + [Dihydrolipoyllysine-residue succinyltransferase] S-succinyldihydrolipoyllysine in the intracellular. 2-oxoglutarate:[dihydrolipoyllysine-residue succinyltransferase]-lipoyllysine 2-oxidoreductase (decarboxylating, acceptor-succinylating) (EC 1.2.4.2), encoded by MMARC5_RS01310 [MmarC5_0261] or MMARC5_RS01405 [MmarC5_0277] or MMARC5_RS01410 [MmarC5_0278] or MMARC5_RS06950 [MmarC5_1368] or MMARC5_RS06955 [MmarC5_1369] or MMARC5_RS08585 [MmarC5_1681] or MMARC5_RS08800 [MmarC5_1719]. KEGG R01700.
- H(+) + formate ⇌ CO(2) + H2 in the intracellular. R09094, encoded by MMARC5_RS01500 [MmarC5_0295] or MMARC5_RS01505 [MmarC5_0296] or MMARC5_RS07800 [MmarC5_1537] or MMARC5_RS07805 [MmarC5_1538] or MetaCyc_GJ2R_1559_MONOMER. KEGG R09094.
- H(+) + oxalo-glutarate ⇌ CO(2) + 2-oxoadipate(2-) in the intracellular. (1R,2S)-1-hydroxybutane-1,2,4-tricarboxylate:NAD+ oxidoreductase (decarboxylating) (EC 1.1.1.87), encoded by aksF [MmarC5_0688]. KEGG R01936.
- NAD(+) + (2R,3S)-3-isopropylmalate(2-) ⇌ NADH(2-) + CO(2) + 4-methyl-2-oxopentanoate in the intracellular. RXN-13158.c (EC 1.1.1.85), encoded by MMARC5_RS05395 [MmarC5_1068] or MetaCyc_GJ2R_701_MONOMER or MetaCyc_GJ2R_1082_MONOMER. KEGG R10052.
- H(+) + 2-acetyllactate + an oxidized electron acceptor ⇌ CO(2) + butane-2,3-dione + AH2 in the intracellular. MNXR63289_i, no gene assigned.
- AH2 + fumarate(2-) ⇌ succinate(2-) + an oxidized electron acceptor in the intracellular. succinate:acceptor oxidoreductase (EC 1.3.99.1), encoded by tfrA [MmarC5_0315] or tfrB [MmarC5_0522] or MetaCyc_GJ2R_533_MONOMER. KEGG R00412.
- pyruvate + AH2 ⇌ (R)-lactate + an oxidized electron acceptor in the intracellular. (R)-2-hydroxy-acid:acceptor 2-oxidoreductase (EC 1.1.99.6), encoded by MetaCyc_GJ2R_691_MONOMER. KEGG R00297.
- H2O + carbon monoxide + an oxidized electron acceptor ⇌ CO(2) + AH2 in the intracellular. MNXR58298_i (EC 1.2.99.2), encoded by MetaCyc_GJ2R_818_MONOMER.
- H(+) + AH2 + 2-(sulfomethyl)thiazolidine-4-carboxylate ⇌ sulfoethylcysteine + an oxidized electron acceptor in the intracellular. MNXR62090_i, no gene assigned.
- 2 H(+) + 5,6,7,8-tetrahydromethanopterin(3-) + 2 an oxidized electron acceptor ⇌ 2 AH2 + dihydromethanopterin in the intracellular. MNXR62132_i, no gene assigned.
- 2 S-adenosyl-L-homocysteine + dihydromethanopterin ⇌ demethylated 7,8-dihydromethanopterin + 2 S-adenosyl-L-methionine in the intracellular. MNXR20802_i, no gene assigned.
- diphosphate(3-) + demethylated 7,8-dihydromethanopterin ⇌ 7,8-H2pterin-6-ylmethyl-l-(4-aminophenyl)-1-deoxy-5-[1-α -D- ribofuranosyl triphosphate]-D-ribitol + (R)-2-hydroxyglutarate in the intracellular. MNXR20790_i, no gene assigned.
- 7,8-H2pterin-6-ylmethyl-l-(4-aminophenyl)-1-deoxy-5-[1-α -D- ribofuranosyl 5-phosphate]-D-ribitol + ATP ⇌ 7,8-H2pterin-6-ylmethyl-l-(4-aminophenyl)-1-deoxy-5-[1-α -D- ribofuranosyl triphosphate]-D-ribitol + AMP in the intracellular. MNXR20789_i, no gene assigned.
- S-adenosyl-L-homocysteine + cobalt-precorrin-5A ⇌ S-adenosyl-L-methionine + cobalt-precorrin-4 in the intracellular. MNXR37817_i (EC 2.1.1.133), encoded by MetaCyc_GJ2R_1788_MONOMER.
- H(+) + S-adenosyl-L-methionine + cobalt-precorrin-3 ⇌ S-adenosyl-L-homocysteine + cobalt-precorrin-4 in the intracellular. MNXR37816_i (EC 2.1.1.131), encoded by MetaCyc_GJ2R_773_MONOMER.
- H(+) + S-adenosyl-L-homocysteine + acetate + precorrin-6A ⇌ precorrin-5(8-) + S-adenosyl-L-methionine + H2O in the intracellular. MNXR32316_i (EC 2.1.1.152), encoded by MetaCyc_GJ2R_1788_MONOMER.
- H(+) + precorrin-3A(7-) + S-adenosyl-L-homocysteine ⇌ S-adenosyl-L-methionine + precorrin-2(7-) in the intracellular. MNXR4115_i (EC 2.1.1.130), no gene assigned.
- 4 H(+) + cobalt-precorrin-2 ⇌ precorrin-2(7-) + Co(2+) in the intracellular. MNXR63613_i (EC 4.99.1.3), encoded by MetaCyc_GJ2R_1532_MONOMER.
- 2 H(+) + NADH(2-) + sirohydrochlorin ⇌ H(+) + precorrin-2(7-) + NAD(+) in the intracellular. MNXR61936_i (EC 1.3.1.76), encoded by MetaCyc_GJ2R_1616_MONOMER.
- S-adenosyl-L-homocysteine + precorrin-2(7-) ⇌ S-adenosyl-L-methionine + precorrin-1(8-) in the intracellular. MNXR6043_i (EC 2.1.1.107), encoded by MetaCyc_GJ2R_802_MONOMER.
- H(+) + S-adenosyl-L-homocysteine + precorrin-1(8-) ⇌ S-adenosyl-L-methionine + uroporphyrinogen III(8-) in the intracellular. S-adenosyl-L-methionine:uroporphyrinogen-III C-methyltransferase (EC 2.1.1.107), encoded by MetaCyc_GJ2R_1386_MONOMER or MetaCyc_GJ2R_1616_MONOMER or MetaCyc_GJ2R_802_MONOMER. KEGG R07237.
- H(+) + S-adenosyl-L-homocysteine + a protein L-β-isoaspartate α-methyl ester ⇌ S-adenosyl-L-methionine + a [protein]-L-β-isoaspartate in the intracellular. MNXR19361_i (EC 2.1.1.77), encoded by MetaCyc_GJ2R_1603_MONOMER.
- H(+) + biotin + 2 5'-deoxyadenosine + 2 L-methionine zwitterion + an unsulfurated sulfur acceptor ⇌ dethiobiotin(1-) + 2 S-adenosyl-L-methionine + S-sulfanyl-[acceptor] in the intracellular. MNXR49040_i (EC 2.8.1.6), encoded by MetaCyc_GJ2R_364_MONOMER or MetaCyc_GJ2R_1573_MONOMER.
- H(+) + S-adenosyl-L-homocysteine + cobalt-precorrin-3 ⇌ S-adenosyl-L-methionine + cobalt-precorrin-2 in the intracellular. MNXR37815_i (EC 2.1.1.151), encoded by MetaCyc_GJ2R_1375_MONOMER.
- H(+) + N2-dimethylguanine10 in tRNA + S-adenosyl-L-homocysteine ⇌ S-adenosyl-L-methionine + an N2-methylguanine10 in tRNA in the intracellular. MNXR62590_i, encoded by MetaCyc_GJ2R_1492_MONOMER.
- H(+) + S-adenosyl-L-homocysteine + an N2-methylguanine10 in tRNA ⇌ S-adenosyl-L-methionine + a guanine10 in tRNA in the intracellular. MNXR57538_i (EC 2.1.1.214), no gene assigned.
- 2 H(+) + N2-dimethylguanine10 in tRNA + 2 S-adenosyl-L-homocysteine ⇌ 2 S-adenosyl-L-methionine + a guanine10 in tRNA in the intracellular. MNXR57535_i (EC 2.1.1.213), encoded by MetaCyc_GJ2R_1492_MONOMER.
- S-adenosyl-L-methionine + an inactive ribonucleoside triphosphate reductase ⇌ an active ribonucleoside triphosphate reductase + 5'-deoxyadenosine + L-methionine zwitterion in the intracellular. MNXR20781_i (EC 1.97.1.-), encoded by MetaCyc_GJ2R_1041_MONOMER.
- 3 H(+) + 5'-deoxyadenosine + formate + L-methionine zwitterion + 4-amino-2-methyl-5-phosphonatomethylpyrimidine(2-) + carbon monoxide ⇌ S-adenosyl-L-methionine + 5-amino-1-(5-phosphonato-D-ribosyl)imidazol-3-ium in the intracellular. MNXR57577_i (EC 4.1.99.17), encoded by MetaCyc_GJ2R_1510_MONOMER.
- S-adenosyl-L-homocysteine + a methylated methyl acceptor ⇌ S-adenosyl-L-methionine + a demethylated methyl acceptor in the intracellular. MNXR49698_i (EC 2.1.1.-), no gene assigned.
- H(+) + diphthine in eEF-2 + S-adenosyl-L-homocysteine ⇌ S-adenosyl-L-methionine + 2-[3-carboxy-3-(dimethylammonio)propyl]-L-histidine in eEF-2 in the intracellular. MNXR21425_i (EC 2.1.1.98), encoded by MetaCyc_GJ2R_1033_MONOMER.
- H(+) + S-adenosyl-L-homocysteine + 2-[3-carboxy-3-(dimethylammonio)propyl]-L-histidine in eEF-2 ⇌ S-adenosyl-L-methionine + 2-[3-carboxy-3-(methylammonio)propyl]-L-histidine in eEF-2 in the intracellular. MNXR21426_i (EC 2.1.1.98), encoded by MetaCyc_GJ2R_1033_MONOMER.
- H(+) + S-adenosyl-L-homocysteine + 2-[3-carboxy-3-(methylammonio)propyl]-L-histidine in eEF-2 ⇌ S-adenosyl-L-methionine + 2-(3-carboxy-3-aminopropyl)-L-histidine in eEF-2 in the intracellular. MNXR37393_i (EC 2.1.1.98), encoded by MetaCyc_GJ2R_1033_MONOMER.
- H(+) + 5'-S-methyl-5'-thioadenosine + 2-(3-carboxy-3-aminopropyl)-L-histidine in eEF-2 ⇌ S-adenosyl-L-methionine + an L-histidine in eEF-2 in the intracellular. MNXR49457_i, no gene assigned.
- 2 H(+) + S-adenosyl-L-homocysteine + cobalt-precorrin-6A ⇌ S-adenosyl-L-methionine + cobalt-precorrin-5B in the intracellular. MNXR9218_i (EC 2.1.1.195), encoded by MetaCyc_GJ2R_398_MONOMER.
- H2O + cobalt-precorrin-5A ⇌ H(+) + cobalt-precorrin-5B + acetaldehyde in the intracellular. MNXR9226_i (EC 3.7.1.12), encoded by MetaCyc_GJ2R_1865_MONOMER.
- H(+) + DNA-6-Methyl-Amino-Purines + S-adenosyl-L-homocysteine ⇌ DNA-Adenines + S-adenosyl-L-methionine in the intracellular. R02961 (EC 2.1.1.72), encoded by MetaCyc_GJ2R_860_MONOMER. KEGG R02961.
- 2 H(+) + precorrin-4(8-) + S-adenosyl-L-homocysteine ⇌ S-adenosyl-L-methionine + precorrin-3B in the intracellular. MNXR36765_i (EC 2.1.1.131), encoded by MetaCyc_GJ2R_773_MONOMER.
- H2O + NAD(+) + precorrin-3B ⇌ H(+) + NADH(2-) + precorrin-3A(7-) + dioxygen in the intracellular. MNXR37261_i (EC 1.14.13.83), no gene assigned.
- H(+) + NADH(2-) + oxalo-glutarate ⇌ NAD(+) + (1R,2S)-homoisocitrate in the intracellular. (1R,2S)-1-hydroxybutane-1,2,4-tricarboxylate:NAD+ oxidoreductase (decarboxylating) (EC 1.1.1.155, 1.1.1.87), encoded by aksF [MmarC5_0688]. KEGG R04862.
- (1R,2S)-homoisocitrate ⇌ (2R)-homocitrate in the intracellular. (R)-2-hydroxybutane-1,2,4-tricarboxylate hydro-lyase [(1R,2S)-1-hydroxybutane-1,2,4-tricarboxylate-forming] (EC 4.2.1.114), encoded by hacA [MmarC5_0098] or hacB [MmarC5_1257]. KEGG R09720.
- 3 H(+) + 2 NADH(2-) + L-histidine zwitterion ⇌ L-histidinol(1+) + H2O + 2 NAD(+) in the intracellular. L-Histidinol:NAD+ oxidoreductase (EC 1.1.1.23), encoded by hisD [MmarC5_0791] or MetaCyc_GJ2R_804_MONOMER. KEGG R01158.
- H(+) + NADH(2-) + an [eIF5A-precursor]-N-(4-aminobutylidene)-lysine ⇌ an [eIF5A-precursor]-deoxyhypusine + NAD(+) in the intracellular. [eIF5A-precursor]-deoxyhypusine:NAD+ oxidoreductase (EC 2.5.1.46), encoded by MetaCyc_GJ2R_1560_MONOMER. KEGG R07478.
- H(+) + an [eIF5A-precursor]-deoxyhypusine + propane-1,3-diamine ⇌ spermidine(3+) + an [eIF5A-precursor]-lysine in the intracellular. MNXR19533_i (EC 2.5.1.46), encoded by MetaCyc_GJ2R_1560_MONOMER.
- an [eIF5A-precursor]-lysine + a [protein]-N-(4-aminobutylidene)-lysine ⇌ a [protein]-L-lysine + an [eIF5A-precursor]-N-(4-aminobutylidene)-lysine in the intracellular. MNXR62977_i, encoded by MetaCyc_GJ2R_1560_MONOMER.
- H(+) + propane-1,3-diamine + a [protein]-N-(4-aminobutylidene)-lysine ⇌ N-[(E)-4-ammoniobutylidene]propane-1,3-diaminium + a [protein]-L-lysine in the intracellular. MNXR62976_i, encoded by MetaCyc_GJ2R_1560_MONOMER.
- H(+) + NADH(2-) + N-[(E)-4-ammoniobutylidene]propane-1,3-diaminium ⇌ spermidine(3+) + NAD(+) in the intracellular. spermidine:NAD+ oxidoreductase (EC 2.5.1.46), encoded by MetaCyc_GJ2R_1560_MONOMER. KEGG R07477.
- H(+) + NADH(2-) + 2-methylacetoacetyl-CoA(4-) ⇌ 2-methyl-3-hydroxybutyryl-CoA + NAD(+) in the intracellular. MNXR61443_i (EC 1.1.1.178), no gene assigned.
- H2O + 2-methylbut-2-enoyl-CoA ⇌ 2-methyl-3-hydroxybutyryl-CoA in the intracellular. MNXR64201_i (EC 4.2.1.17), no gene assigned.
- H2O + nicotinamide + ADP ribose 1'',2''-cyclic phosphate + an uncharged tRNA ⇌ NAD(+) + a 2'-phospho-[ligated tRNA] in the intracellular. MNXR19554_i (EC 2.7.1.160), no gene assigned.
- diphosphate(3-) + AMP + a 2'-phospho-[ligated tRNA] ⇌ a 5' half-tRNA molecule with a 2',3' cyclic phosphate on its 3' end + ATP + a 3' half-tRNA molecule with a hydroxyl on its 5' end in the intracellular. MNXR21892_i (EC 6.5.1.-), no gene assigned.
- a polycistronic tRNA precursor ⇌ a 5' half-tRNA molecule with a 2',3' cyclic phosphate on its 3' end + a tRNA intron + a 3' half-tRNA molecule with a hydroxyl on its 5' end in the intracellular. MNXR19678_i (EC 3.1.27.9), encoded by MetaCyc_GJ2R_463_MONOMER.
- a 3' half-tRNA molecule with a hydroxyl on its 5' end ⇌ a ligated tRNA in the intracellular. MNXR24190_i (EC 6.5.1.-), encoded by MetaCyc_GJ2R_1008_MONOMER.
- H2O + NAD(+) + a primary alcohol ⇌ H(+) + NADH(2-) + alkyl hydroperoxide in the intracellular. MNXR62107_i (EC 1.8.1.-), encoded by MetaCyc_GJ2R_1060_MONOMER.
- [protein]-disulfide + H2O + a primary alcohol ⇌ alkyl hydroperoxide + 2 peptidyl-cysteine in the intracellular. MNXR61450_i (EC 1.11.1.15), encoded by MetaCyc_GJ2R_424_MONOMER.
- thioredoxin + alkyl hydroperoxide ⇌ thioredoxin disulfide + H2O + a primary alcohol in the intracellular. MNXR63926_i (EC 1.11.1.15), encoded by MetaCyc_GJ2R_424_MONOMER.
- thioredoxin + ribonucleoside triphosphate ⇌ thioredoxin disulfide + H2O + 2'-deoxyribonucleoside triphosphate in the intracellular. 2'-Deoxyribonucleoside triphosphate:oxydized-thioredoxin 2'-oxidoreductase (EC 1.17.4.2), encoded by MetaCyc_GJ2R_1491_MONOMER. KEGG R04315.
- 2'-deoxyribonucleoside triphosphate + DNA ⇌ diphosphate(3-) + DNA in the intracellular. Deoxynucleoside triphosphate:DNA deoxynucleotidyltransferase (EC 2.7.7.31, 2.7.7.49, 2.7.7.7), encoded by MetaCyc_GJ2R_372_MONOMER or MetaCyc_GJ2R_638_MONOMER or MetaCyc_GJ2R_639_MONOMER or MetaCyc_GJ2R_1091_MONOMER or MetaCyc_GJ2R_1275_MONOMER or MetaCyc_GJ2R_1691_MONOMER or MetaCyc_GJ2R_1711_MONOMER. KEGG R00379.
- H2O + DNA ⇌ a 5'-phospho terminated DNA + a 3'-hydroxy terminated DNA in the intracellular. MNXR61647_i (EC 3.1.21.7), encoded by MetaCyc_GJ2R_1630_MONOMER.
- DNA ⇌ a nucleoside monophosphate in the intracellular. MNXR37948_i (EC 3.1.11.-), encoded by MetaCyc_GJ2R_372_MONOMER or MetaCyc_GJ2R_638_MONOMER or MetaCyc_GJ2R_639_MONOMER or MetaCyc_GJ2R_1091_MONOMER.
- H2O + single-stranded DNA ⇌ a single-stranded oligodeoxyribonucleotide + a nucleoside monophosphate in the intracellular. MNXR61637_i (EC 3.1.11.6), encoded by MetaCyc_GJ2R_863_MONOMER or MetaCyc_GJ2R_864_MONOMER.
- H2O + a RNA-DNA hybrid ⇌ DNA + a nucleoside monophosphate in the intracellular. MNXR61655_i (EC 3.1.26.4), encoded by MetaCyc_GJ2R_1111_MONOMER or MetaCyc_GJ2R_209_MONOMER.
- H(+) + canavaninosuccinate + diphosphate(3-) + AMP ⇌ O-ureidohomoserine + ATP + L-aspartate(1-) in the intracellular. MNXR20784_i (EC 6.3.4.5), encoded by MetaCyc_GJ2R_1633_MONOMER.
- H2O + L-aspartate(1-) + NADP(+) ⇌ H(+) + NH4(+) + oxaloacetate + NADPH in the intracellular. L-aspartate:NADP+ oxidoreductase (deaminating) (EC 1.4.1.21), encoded by MetaCyc_GJ2R_858_MONOMER. KEGG R07165.
- H(+) + NH4(+) ⇌ NH4(+) in the intracellular. MNXR24226_i, no gene assigned.
- 4 H2O + 4-aminobenzoate ⇌ H(+) + NH4(+) + (-)-3-dehydroquinate in the intracellular. MNXR20805_i, no gene assigned.
- H(+) + pyridoxal 5'-phosphate + 4 H2O + phosphate ⇌ NH4(+) + D-glyceraldehyde 3-phosphate + D-ribose 5-phosphate in the intracellular. pyridoxal 5'-phosphate synthase (glutamine hydrolyzing) (EC 4.3.3.6), encoded by MetaCyc_GJ2R_1602_MONOMER. KEGG R10088.
- H(+) + pyridoxal 5'-phosphate + 3 H2O + L-glutamate + phosphate ⇌ L-glutamine zwitterion + D-glyceraldehyde 3-phosphate + D-ribose 5-phosphate in the intracellular. pyridoxal 5'-phosphate synthase (glutamine hydrolyzing) (EC 4.3.3.6), encoded by MetaCyc_GJ2R_1602_MONOMER. KEGG R10089.
- L-glutamate + N-acetylglutaminylglutamine amide ⇌ L-glutamine zwitterion + N-acetylglutaminylglutamine in the intracellular. MNXR63001_i, encoded by MetaCyc_GJ2R_1800_MONOMER.
- 2 H2O + 2 ATP + 2 L-glutamine zwitterion + cobyrinate ⇌ 3 H(+) + 2 ADP + 2 L-glutamate + 2 phosphate + cob(II)yrinic acid a,c diamide(4-) in the intracellular. MNXR63614_i (EC 6.3.5.11), encoded by MetaCyc_GJ2R_618_MONOMER or MetaCyc_GJ2R_810_MONOMER or MetaCyc_GJ2R_815_MONOMER or MetaCyc_GJ2R_886_MONOMER or MetaCyc_GJ2R_1203_MONOMER or MetaCyc_GJ2R_1204_MONOMER or MetaCyc_GJ2R_1684_MONOMER.
- 3 H(+) + flavin mononucleotide + 2 cob(I)yrinate a,c-diamide ⇌ FMNH2 + 2 cob(II)yrinic acid a,c diamide(4-) in the intracellular. MNXR62101_i (EC 1.16.8.1), no gene assigned.
- H(+) + NADH(2-) + FMNH2 + dioxygen ⇌ 5,6-dimethylbenzimidazole + D-erythrose 4-phosphate(2-) + unknown + NAD(+) in the intracellular. MNXR23444_i (EC 1.14.99.40), no gene assigned.
- H2O + octanal + NAD(+) ⇌ 2 H(+) + NADH(2-) + octanoate in the intracellular. MNXR20704_i (EC 1.2.1.3), encoded by MetaCyc_GJ2R_94_MONOMER.
- NADH(2-) + H2O ⇌ (6S)-6beta-hydroxy-1,4,5,6-tetrahydronicotinamide adenine dinucleotide in the intracellular. MNXR22348_i, no gene assigned.
- NADH(2-) + H2O ⇌ (6R)-6beta-hydroxy-1,4,5,6-tetrahydronicotinamide adenine dinucleotide in the intracellular. MNXR22349_i, no gene assigned.
- NADH(2-) + CO(2) + 2-oxobutanoate ⇌ β-methyl-D-malate + NAD(+) in the intracellular. MNXR63378_i, encoded by MetaCyc_GJ2R_1082_MONOMER.
- CoA + (S)-3-methyl-2-oxovalerate + NAD(+) ⇌ NADH(2-) + CO(2) + 2-methylbutanoyl-CoA in the intracellular. (S)-3-methyl-2-oxopentanoate:NAD+ 2-oxidoreductase (CoA-methylbutanoylating) (EC 1.2.1.-, 1.2.1.25), no gene assigned. KEGG R03171.
- an oxidized electron-transfer flavoprotein + 2-methylbutanoyl-CoA ⇌ a reduced electron-transfer flavoprotein + 2-methylbut-2-enoyl-CoA in the intracellular. MNXR36760_i (EC 1.3.8.5), no gene assigned.
- crotonoyl-CoA(4-) + a reduced electron-transfer flavoprotein ⇌ an oxidized electron-transfer flavoprotein + butanoyl-CoA in the intracellular. MNXR20180_i (EC 1.3.8.1), no gene assigned.
- 2-methylbutanoyl-CoA + an [apo BCAA dehydrogenase E2 protein] N6-dihydrolipoyl-L-lysine ⇌ [lipoamide acyltransferase] N6-S-[2-methylbutanoyl]dihydrolipoyl-L-lysine + CoA in the intracellular. MNXR37192_i (EC 2.3.1.168), no gene assigned.
- (S)-3-methyl-2-oxovalerate + an [apo BCAA dehydrogenase E2 protein] N6-lipoyl-L-lysine ⇌ [lipoamide acyltransferase] N6-S-[2-methylbutanoyl]dihydrolipoyl-L-lysine + CO(2) in the intracellular. MNXR20554_i (EC 1.2.4.4), no gene assigned.
- H(+) + a 2(R)-hydroperoxy fatty acid ⇌ CO(2) + H2O + fatty aldehyde in the intracellular. MNXR63219_i, no gene assigned.
- H(+) + (3E)-5-oxopent-3-ene-1,2,5-tricarboxylate ⇌ CO(2) + 2-oxohept-3-enedioate in the intracellular. MNXR7076_i (EC 4.1.1.68), encoded by MetaCyc_GJ2R_1552_MONOMER.
- H(+) + 5-phosphoribosyl diphosphate + 4-aminobenzoate ⇌ diphosphate(3-) + CO(2) + 4-(β-D-ribofuranosyl)aminobenzene-5'-phosphate in the intracellular. MNXR55114_i (EC 2.4.2.-), encoded by MetaCyc_GJ2R_1414_MONOMER.
- 2-Amino-4-hydroxy-6-hydroxymethyl-7,8-dihydropteridine diphosphate + 4-(β-D-ribofuranosyl)aminobenzene-5'-phosphate ⇌ 2 H(+) + diphosphate(3-) + 7,8-H2pterin-6-yl-methyl-4-(β-D-ribofuranosyl)aminobenzene 5'-phosphate in the intracellular. MNXR55232_i, no gene assigned.